SRR9222438.asm1 (Gibbons-Lab/2021_microbiome_course_data): Glycine, serine and threonine metabolism
Organism: an organism or community that the file does not name
7 reactions and 6 genes.
The model file names no subsystems; reactions are grouped by the subsystem or pathway that their identifiers have in BiGG, VMH, KEGG or MetaCyc, so a group may be only a fragment of its pathway.

1. CHOLD3
   Choline + Nicotinamide adenine dinucleotide phosphate → Betaine aldehyde + H+ + Nicotinamide adenine dinucleotide phosphate - reduced  (cytosol)
   Genes: k141_52_92

2. Betaine-aldehyde dehydrogenase (BETALDHx), EC 1.2.1.8
   Betaine aldehyde + H2O + Nicotinamide adenine dinucleotide → Glycine betaine + 2 H+ + Nicotinamide adenine dinucleotide - reduced  (cytosol)
   Genes: k141_18_30
   Rhea 15305, 15306; KEGG R02565; MetaNetX MNXR96237

3. DABAAT, EC 2.6.1.76
   L-2,4-Diaminobutanoate + 2-Oxoglutarate + H+ → L-Aspartate 4-semialdehyde + L-Glutamate  (cytosol)
   Genes: k141_47_75
   Rhea 11160, 11161; KEGG R06977; MetaNetX MNXR97074

4. Glycine-cleavage complex (GCCa), EC 1.4.4.2
   Glycine + H+ + Lipoylprotein S2X → S Aminomethyldihydrolipoylprotein CH6NS2X + CO2  (cytosol)
   Genes: k141_47_54
   KEGG R03425; MetaNetX MNXR100067

5. 2-Oxobutanoate dehydrogenase, cytosolic (OBDHc)
   2-Oxobutanoate + Coenzyme A + Nicotinamide adenine dinucleotide → CO2 + Nicotinamide adenine dinucleotide - reduced + Propanoyl-CoA  (cytosol)
   Genes: k141_47_54
   Rhea 33223, 33224; MetaNetX MNXR102133

6. Serine racemase (SERR), EC 5.1.1.10, 5.1.1.18
   L-Serine ⇌ D-Serine  (cytosol)
   Genes: k141_37_156
   Rhea 10980, 10981; KEGG R00589; MetaNetX MNXR104348

7. L-serine ammonia-lyase (SER_AL), EC 4.3.1.15, 4.3.1.17, 4.3.1.19
   L-Serine → H+ + Ammonia + Pyruvate  (cytosol)
   Genes: k141_13_10
   Rhea 19169, 19170; KEGG R00220, R00223; MetaNetX MNXR104339

Genes: k141_18_30, k141_52_92, k141_47_75, k141_47_54, k141_37_156, k141_13_10